photorespiration in an organism or community that the file does not name
Subsystem of Model Exported from COBRA Toolbox (emilpaulitz/PCM), a genome-scale metabolic model of an organism or community that the file does not name. It holds 13 reactions and 8 genes.

- O2, oxygen + Ribulose 1,5-bisphosphate + 3 rubisco carboxylation/oxygenation constraint => 2 H+, proton + 3-Phosphoglycerate + 2-Phosphoglycolate in the chloroplast. RuBisCO (EC 4.1.1.39), encoded by ATTsu_0_1G59890 and AtCg00490.
- NADH + Oxaloacetate + H+, proton => Malate + NAD+ in the chloroplast. (S)-malate:NAD+ oxidoreductase (reversible) (EC 1.1.1.37), encoded by ATTsu_0_3G43410.
- Malate + NAD+ => NADH + Oxaloacetate + H+, proton in the chloroplast. (S)-malate:NAD+ oxidoreductase (EC 1.1.1.37), encoded by ATTsu_0_3G43410.
- H2O, water + 2-Phosphoglycolate => Orthophosphate + Glycolate in the chloroplast. 2-phosphoglycolate phosphohydrolase (EC 3.1.3.18), encoded by ATTsu_0_5G36730.
- Glycolate [chloroplast] => Glycolate [cytosol] + photorespiration exchange constraint [chloroplast]. glycolate transporter, no gene assigned.
- Glycolate [cytosol] + photorespiration exchange constraint [chloroplast] => Glycolate [chloroplast]. glycolate transporter (reversible), no gene assigned.
- D-glycerate [cytosol] + photorespiration exchange constraint [chloroplast] => Glycerate [chloroplast]. glycerate transporter (reversible), no gene assigned.
- Adenosine 5-triphosphate + Glycerate => Adenosine 5-diphosphate + H+, proton + 3-Phosphoglycerate in the chloroplast. GCEA kinase (EC 2.7.1.31), encoded by ATTsu_0_1G72530.
- Glycerate [chloroplast] => D-glycerate [cytosol] + photorespiration exchange constraint [chloroplast]. glycerate transporter, no gene assigned.
- O2, oxygen + Ribulose 1,5-bisphosphate + 3 rubisco carboxylation/oxygenation constraint => 2 H+, proton + 3-Phosphoglycerate + 2-Phosphoglycolate in the chloroplast. RuBisCO (EC 4.1.1.39), encoded by ATTsu_0_5G38060 and AtCg00490.
- O2, oxygen + Ribulose 1,5-bisphosphate + 3 rubisco carboxylation/oxygenation constraint => 2 H+, proton + 3-Phosphoglycerate + 2-Phosphoglycolate in the chloroplast. RuBisCO (EC 4.1.1.39), encoded by ATTsu_0_5G38070 and AtCg00490.
- H2O, water + Glycine + 5,10-Methylenetetrahydrofolate => 5,6,7,8-Tetrahydrofolate + Serine in the chloroplast. 5,10-Methylenetetrahydrofolate:glycine hydroxymethyltransferase (EC 2.1.2.1), encoded by ATTsu_0_4G39770.
- 5,6,7,8-Tetrahydrofolate + Serine => H2O, water + Glycine + 5,10-Methylenetetrahydrofolate in the chloroplast. 5,10-Methylenetetrahydrofolate:glycine hydroxymethyltransferase (reversible) (EC 2.1.2.1), encoded by ATTsu_0_4G39770.